One subsystem of 698955.3 (emmamglass/bacterialvaginosis_interactions), a genome-scale metabolic model of Gardnerella vaginalis 55152: 3 reactions and 2 genes.
The model file names no subsystems; reactions are grouped by the subsystem or pathway that their identifiers have in BiGG, VMH, KEGG or MetaCyc, so a group may be only a fragment of its pathway.
Gene identifiers with a prefix, such as gvh:HMPREF9231_0976, appear to be sequence matches in KEGG and can belong to other species.

reaction | equation | compartment | EC | gene rule | PMID
Acetate Kinase (Ec:2.7.2.1) | Acetate + ATP <=> ADP + Acetylphosphate | cytosol | 2.7.2.1, 2.7.2.15 | gvh:HMPREF9231_0976 | -
Acetyl-Coa:Phosphate Acetyltransferase | Phosphate + Acetyl-CoA <=> CoA + Acetylphosphate | cytosol | 2.3.1.8 | gvh:HMPREF9231_0975 | -
Cysteamine:oxygen oxidoreductase | Cysteamine + O2 <=> H+ + Hypotaurine | cytosol | 1.13.11.19 | - | -

Genes: gvh:HMPREF9231_0976, gvh:HMPREF9231_0975

Subsystem: Taurine and hypotaurine metabolism